Lactobacillus sp. HMSC08B12 (Tjmoutinho/Lactobacillus): Pantothenate and CoA biosynthesis
Organism: Lactobacillus sp. HMSC08B12
10 reactions and 5 genes.
The model file names no subsystems; reactions are grouped by the subsystem or pathway that their identifiers have in BiGG, VMH, KEGG or MetaCyc, so a group may be only a fragment of its pathway.

1. ATP:pantothenate 4'-phosphotransferase, EC 2.7.1.33
   ATP + PAN ⇌ ADP + H+ + 4-phosphopantothenate  (cytosol)
   Genes: 1581136_._3_._peg_._1874 or 1581136_._3_._peg_._1874

2. (R)-4'-Phosphopantothenate:L-cysteine ligase, EC 6.3.2.5
   CTP + L-Cysteine + 4-phosphopantothenate → PPi + CMP + 2 H+ + (R)-4'-Phosphopantothenoyl-L-cysteine  (cytosol)
   Genes: 1581136_._3_._peg_._1809

3. ATP:pantothenate 4'-phosphotransferase, EC 2.7.1.33
   ATP + N-Pantothenoylcysteine ⇌ ADP + H+ + (R)-4'-Phosphopantothenoyl-L-cysteine  (cytosol)
   Genes: 1581136_._3_._peg_._1874

4. N-[(R)-4'-Phosphopantothenoyl]-L-cysteine carboxy-lyase, EC 4.1.1.36
   H+ + (R)-4'-Phosphopantothenoyl-L-cysteine → CO2 + Phosphopantetheine  (cytosol)
   Genes: 1581136_._3_._peg_._1809 and 1581136_._3_._peg_._1809

5. ATP:pantetheine-4'-phosphate adenylyltransferase, EC 2.7.7.3
   ATP + Phosphopantetheine ⇌ PPi + Dephospho-CoA  (cytosol)
   Genes: 1581136_._3_._peg_._790

6. ATP:dephospho-CoA 3'-phosphotransferase, EC 2.7.1.24
   ATP + Dephospho-CoA → ADP + CoA + H+  (cytosol)
   Genes: 1581136_._3_._peg_._1026

7. ATP:pantothenate 4'-phosphotransferase, EC 2.7.1.33, 2.7.1.34
   ATP + Pantetheine ⇌ ADP + H+ + Phosphopantetheine  (cytosol)
   Genes: 1581136_._3_._peg_._1874

8. [Acyl-carrier-protein] 4'-pantetheine-phosphohydrolase, EC 3.1.4.14
   2 H+ + Phosphopantetheine + apo-ACP → H2O + ACP  (cytosol)

9. (R)-4'-Phosphopantothenate:L-cysteine ligase, EC 6.3.2.5, 6.3.2.51
   ATP + L-Cysteine + 4-phosphopantothenate → PPi + AMP + 2 H+ + (R)-4'-Phosphopantothenoyl-L-cysteine  (cytosol)
   Genes: 1581136_._3_._peg_._1809

10. 5,10-Methylenetetrahydrofolate:3-methyl-2-oxobutanoate hydroxymethyltransferase, EC 2.1.2.11
   H2O + 3-Methyl-2-oxobutanoate + 5-10-Methylenetetrahydrofolate ⇌ Tetrahydrofolate + 2-Dehydropantoate  (cytosol)
   Genes: 1581136_._3_._peg_._1661